Beta oxidation of unsaturated fatty acids (n-7) (mitochondrial) in Homo sapiens
Subsystem of blankName (QuantitativeBiology/ai-hackathon-humangem), a genome-scale metabolic model of Homo sapiens. It holds 17 reactions and 12 genes.

reaction | equation | compartment | EC | gene rule | PMID
MAR03240 | (13Z)-eicosenoyl-CoA + FAD → FADH2 + trans,cis-2,13-eicosadienoyl-CoA | mitochondria | 1.3.8.7, 1.3.8.8, 1.3.8.9, 1.3.99.- | ACADVL or ACADL or ACADM or ACAD9 | -
MAR03241 | H2O + trans,cis-2,13-eicosadienoyl-CoA → 3(S)-hydroxy-13-cis-eicosenoyl-CoA | mitochondria | 4.2.1.17 | HADHA | -
MAR03242 | 3(S)-hydroxy-13-cis-eicosenoyl-CoA + NAD+ → 3-oxo-13-cis-eicosenoyl-CoA + H+ + NADH | mitochondria | 1.1.1.35, 1.1.1.211 | HSD17B10 and HADHA and HADH | -
MAR03243 | 3-oxo-13-cis-eicosenoyl-CoA + CoA → acetyl-CoA + cis-vaccenoyl-CoA | mitochondria | 2.3.1.16, 1.1.1.211 | HADHA and HADHB and ACAA2 | -
MAR03244 | cis-vaccenoyl-CoA + FAD → FADH2 + trans,cis-octadeca-2,11-dienoyl-CoA | mitochondria | 1.3.8.7, 1.3.8.8, 1.3.8.9, 1.3.99.- | ACADVL or ACADL or ACADM or ACAD9 | -
MAR03245 | H2O + trans,cis-octadeca-2,11-dienoyl-CoA → (S)-3-hydroxy-11-cis-octadecenoyl-CoA | mitochondria | 4.2.1.17 | HADHA | -
MAR03246 | (S)-3-hydroxy-11-cis-octadecenoyl-CoA + NAD+ → 3-oxo-11-cis-octadecenoyl-CoA + H+ + NADH | mitochondria | 1.1.1.35, 1.1.1.211 | HSD17B10 and HADHA and HADH | -
MAR03247 | 3-oxo-11-cis-octadecenoyl-CoA + CoA → acetyl-CoA + palmitoleoyl-CoA | mitochondria | 2.3.1.16, 1.1.1.211 | HADHA and HADHB and ACAA2 | -
MAR03250 | FAD + palmitoleoyl-CoA → FADH2 + trans,cis-hexadeca-2,9-dienoyl-CoA | mitochondria | 1.3.8.7, 1.3.8.8, 1.3.8.9, 1.3.99.- | ACADVL or ACADL or ACADM or ACAD9 | 1047780, 8973539, 11135616
MAR03252 | H2O + trans,cis-hexadeca-2,9-dienoyl-CoA → (S)-3-hydroxypalmitoleoyl-CoA | mitochondria | 4.2.1.17 | HADHA | 9920399, 10407780, 9568246, 7923814
MAR03254 | (S)-3-hydroxypalmitoleoyl-CoA + NAD+ → 3-oxopalmitoleoyl-CoA + H+ + NADH | mitochondria | 1.1.1.35, 1.1.1.211 | HSD17B10 and HADHA and HADH | 7923814, 8319713, 11427448, 9920399
MAR03256 | 3-oxopalmitoleoyl-CoA + CoA → (7Z)-tetradecenoyl-CoA + acetyl-CoA | mitochondria | 2.3.1.16, 1.1.1.211 | HADHA and HADHB and ACAA2 | 7923814, 9920399, 9568246
MAR03258 | (7Z)-tetradecenoyl-CoA + FAD → FADH2 + trans,cis-myristo-2,7-dienoyl-CoA | mitochondria | 1.3.8.7, 1.3.8.8, 1.3.8.9, 1.3.99.- | ACADVL or ACADL or ACADM or ACAD9 | 1047780, 8973539, 11135616
MAR03260 | H2O + trans,cis-myristo-2,7-dienoyl-CoA → cis-(3S)-hydroxytetradec-7-enoyl-CoA | mitochondria | 4.2.1.17 | HADHA | 9568246, 7923814, 9920399, 10407780
MAR03262 | cis-(3S)-hydroxytetradec-7-enoyl-CoA + NAD+ → 3-oxomyrist-7-enoyl-CoA + H+ + NADH | mitochondria | 1.1.1.35, 1.1.1.211 | HSD17B10 and HADHA and HADH | 8319713, 11427448, 9920399, 7923814
MAR03264 | 3-oxomyrist-7-enoyl-CoA + CoA → (5Z)-dodecenoyl-CoA + acetyl-CoA | mitochondria | 2.3.1.16, 1.1.1.211 | HADHA and HADHB and ACAA2 | 9920399, 9568246, 7923814
MAR03272: 3-cis-Dodecenoyl-CoA delta3-cis-delta2-trans-isomerase | (2E)-dodecenoyl-CoA ⇌ (5Z)-dodecenoyl-CoA | mitochondria | 5.3.3.8, 5.3.3.- | ECH1 or ECI1 or ECI2 | 8486162

Genes: ACADVL, ACADL, ACADM, ACAD9, HADHA, HSD17B10, HADH, HADHB, ACAA2, ECH1, ECI1, ECI2